O-Antigen nucleotide sugar biosynthesis - Synechocystis sp. PCC 6803 GT-I
KEGG pathway syt00541
Organism: Synechocystis sp. PCC 6803 GT-I (Prokaryotes > Bacteria > Cyanobacteriota > Synechocystis)
The steps and any description are KEGG's general ones. This genome's genes are matched to them by orthology.
Class: Metabolism > Glycan biosynthesis and metabolism

dTDP-L-Rha biosynthesis, Glc-1P => dTDP-L-Rha (module M00793, complete in this genome)
Step 1: D-Glucose 1-phosphate => dTDP-glucose. dTTP + D-Glucose 1-phosphate <=> Diphosphate + dTDP-glucose (R02328, EC 2.7.7.24). Catalysed by glucose-1-phosphate thymidylyltransferase: rfbA (SYNGTI_2252).
Step 2: dTDP-glucose => dTDP-4-oxo-6-deoxy-D-glucose. dTDP-glucose <=> dTDP-4-oxo-6-deoxy-D-glucose + H2O (R06513, EC 4.2.1.46). Catalysed by dTDP-glucose 4,6-dehydratase: rfbB (SYNGTI_2555).
Step 3: dTDP-4-oxo-6-deoxy-D-glucose <=> dTDP-4-dehydro-beta-L-rhamnose (R06514, EC 5.1.3.13). Catalysed by dTDP-4-dehydrorhamnose 3,5-epimerase: rfbC (SYNGTI_0327), rfbC (SYNGTI_2018).
Step 4: dTDP-4-dehydro-beta-L-rhamnose => dTDP-L-rhamnose. dTDP-L-rhamnose + NADP+ <=> dTDP-4-dehydro-beta-L-rhamnose + NADPH + H+ (R02777, EC 1.1.1.133). Catalysed by dTDP-4-dehydrorhamnose reductase: rfbD (SYNGTI_0045).

GDP-D-Rha4N biosynthesis, Fru-6P => GDP-D-Rha4N (module M01006, complete in this genome)
Step 1: D-Fructose 6-phosphate => D-Mannose 6-phosphate. D-Mannose 6-phosphate <=> D-Fructose 6-phosphate (R00772, EC 5.3.1.8). Catalysed by mannose-6-phosphate isomerase: manA (SYNGTI_0834), rfbM (SYNGTI_2359).
Step 2: D-Mannose 6-phosphate <=> D-Mannose 1-phosphate (R01818, EC 5.4.2.8). Catalysed by mannose-1-phosphate guanylyltransferase / phosphomannomutase: sll1496 (SYNGTI_2992).
Step 3: D-Mannose 1-phosphate <=> GDP-mannose. GTP + D-Mannose 1-phosphate <=> Diphosphate + GDP-mannose (R00885, EC 2.7.7.13). Catalysed by mannose-1-phosphate guanylyltransferase: rfbM (SYNGTI_1686).
Step 4: GDP-mannose => GDP-4-dehydro-6-deoxy-D-mannose. GDP-mannose <=> GDP-4-dehydro-6-deoxy-D-mannose + H2O (R00888, EC 4.2.1.47). Catalysed by GDPmannose 4,6-dehydratase: yefA (SYNGTI_0348), rfbD (SYNGTI_0007).
Step 5: GDP-4-dehydro-6-deoxy-D-mannose => GDP-4-amino-4,6-dideoxy-alpha-D-mannose. GDP-4-amino-4,6-dideoxy-alpha-D-mannose + 2-Oxoglutarate <=> GDP-4-dehydro-6-deoxy-D-mannose + L-Glutamate (R10460, EC 2.6.1.102). Catalysed by perosamine synthetase: spsC (SYNGTI_1475), rfbE (SYNGTI_0333).

CDP-Abe biosynthesis, Glc-1P => CDP-Abe (module M01030, partly present)
Step 1: D-Glucose 1-phosphate <=> CDP-glucose. CTP + D-Glucose 1-phosphate <=> Diphosphate + CDP-glucose (R00956, EC 2.7.7.33). Catalysed by glucose-1-phosphate cytidylyltransferase: rfbF (SYNGTI_0325).
Step 2: CDP-glucose => CDP-4-dehydro-6-deoxy-D-glucose. CDP-glucose <=> CDP-4-dehydro-6-deoxy-D-glucose + H2O (R02426, EC 4.2.1.45). Catalysed by CDP-glucose 4,6-dehydratase: rfbG (SYNGTI_0326).
Step 3: CDP-4-dehydro-6-deoxy-D-glucose => CDP-4-dehydro-3,6-dideoxy-D-glucose. Reaction R03391 or R03392. No gene is listed for this step.
Step 4: CDP-4-dehydro-3,6-dideoxy-D-glucose => CDP-abequose. Reaction R08711. No gene is listed for this step.

Further reactions
* UDP-glucose => UDP-glucuronate. UDP-glucose + H2O + 2 NAD+ <=> UDP-glucuronate + 2 NADH + 2 H+ (R00286, EC 1.1.1.22). Catalysed by UDPglucose 6-dehydrogenase: slr1299 (SYNGTI_0273).
* GDP-4-dehydro-6-deoxy-D-mannose => GDP-L-fucose. GDP-L-fucose + NADP+ <=> GDP-4-dehydro-6-deoxy-D-mannose + NADPH + H+ (R05692, EC 1.1.1.271). Catalysed by GDP-L-fucose synthase: sll1213 (SYNGTI_0006).
* UDP-N-acetyl-alpha-D-glucosamine <=> UDP-N-acetyl-D-mannosamine (R00420, EC 5.1.3.14). Catalysed by UDP-N-acetylglucosamine 2-epimerase (non-hydrolysing): slr0624 (SYNGTI_2663).
* N-Acetyl-alpha-D-glucosamine 1-phosphate => UDP-N-acetyl-alpha-D-glucosamine. UTP + N-Acetyl-alpha-D-glucosamine 1-phosphate <=> Diphosphate + UDP-N-acetyl-alpha-D-glucosamine (R00416, EC 2.7.7.23). Catalysed by bifunctional UDP-N-acetylglucosamine pyrophosphorylase / glucosamine-1-phosphate N-acetyltransferase: glmU (SYNGTI_2892).

Other genes on the map
* galE (SYNGTI_0343): UDP-glucose-4-epimerase [K01784; EC 5.1.3.2]
* galE (SYNGTI_1375): UDP-glucose 4-epimerase [K01784; EC 5.1.3.2]

Modules complete in this genome
* dTDP-L-Rha biosynthesis, Glc-1P => dTDP-L-Rha (M00793)
* GDP-L-Fuc biosynthesis, GDP-Man => GDP-L-Fuc (M01016)
* GDP-DDmanHep biosynthesis, sedoheptulose-7P => GDP-DDmanHep (M01028)
* GDP-D-Rha4N biosynthesis, Fru-6P => GDP-D-Rha4N (M01006)
